One subsystem of AGORA2 Escherichia coli KTE158, a genome-scale metabolic model of Escherichia coli KTE158, version 2.01: 8 reactions and 19 genes.

1. Aminobutyraldehyde Dehydrogenase, EC 1.2.1.-, 1.2.1.19, 1.2.1.3
   4-Aminobutanal + Water + Nicotinamide adenine dinucleotide → 4-Aminobutanoate + 2 proton + Nicotinamide adenine dinucleotide - reduced  (cytosol)
   Genes: (WP_001075682.1 or WP_001309845.1 or WP_001065562.1 or WP_000115926.1 or WP_000153502.1) or A31C_RS12340 or (A31C_RS02275 or WP_001289182.1 or WP_000799946.1) or A31C_RS12465
   Rhea 19108; KEGG R02549; MetaNetX MNXR95191

2. 4-Aminobutyraldehyde:nad[c]+ oxidoreductase, EC 1.2.1.3
   4-Aminobutanal + Water + Nicotinamide adenine dinucleotide phosphate ⇌ 4-Aminobutanoate + 2 proton + Nicotinamide adenine dinucleotide phosphate - reduced  (cytosol)
   Genes: WP_000115926.1 or WP_000153502.1 or WP_001075682.1 or WP_001309845.1 or WP_001065562.1
   MetaNetX MNXR14923

3. Aspartate 1-Decarboxylase, EC 4.1.1.11, 4.1.1.15
   L-aspartate + proton → beta-alanine + Carbon dioxide  (cytosol)
   Genes: 1182731.3.756.peg
   Rhea 19500; KEGG R00489; MetaNetX MNXR96077

4. beta-Alanyl-N(pai)-methyl-L-histidine hydrolase
   Anserine + Water ⇌ 3-Methylhistidine + beta-alanine  (cytosol)
   Genes: WP_000444561.1

5. N-(D-1-carboxyethyl)-beta-alanine:NAD+ oxidoreductase(beta-alanine-forming)
   beta-Alanopine + Water + Nicotinamide adenine dinucleotide ⇌ beta-alanine + proton + Nicotinamide adenine dinucleotide - reduced + Pyruvate  (cytosol)
   Genes: A31C_RS0123045 or WP_000624375.1

6. N-Acetyl-beta-alanine amidohydrolase
   Water + N-Acetyl-beta-alanine ⇌ Acetate + beta-alanine  (cytosol)
   Genes: WP_000271154.1 or WP_001309781.1 or A31C_RS16280

7. beta-Alanyl-CoA cmmonia-lyase
   beta-Alanyl-CoA ⇌ proton + Ammonium + acryloyl-CoA(4-)  (cytosol)
   Genes: A31C_RS22205 or WP_001230087.1

8. Beta-Aminopropion Aldehyde:NAD+ Oxidoreductase
   beta-Aminopropion aldehyde + Water + Nicotinamide adenine dinucleotide → beta-alanine + 2 proton + Nicotinamide adenine dinucleotide - reduced  (cytosol)
   Genes: (WP_000115926.1 or WP_000153502.1 or WP_001075682.1 or WP_001309845.1 or WP_001065562.1) or A31C_RS12465
   MetaNetX MNXR95891

Genes: WP_001075682.1, WP_001309845.1, WP_001065562.1, WP_000115926.1, WP_000153502.1, A31C_RS12340, A31C_RS02275, WP_001289182.1, WP_000799946.1, A31C_RS12465, 1182731.3.756.peg, A31C_RS22205, WP_001230087.1, WP_000444561.1, A31C_RS0123045, WP_000624375.1, WP_000271154.1, WP_001309781.1, A31C_RS16280

Subsystem: Beta-alanine metabolism